SRR9275340.asm1 (Gibbons-Lab/2021_microbiome_course_data): Nucleotides and nucleic acids
Organism: an organism or community that the file does not name
3 reactions and 2 genes.
The model file names no subsystems; reactions are grouped by the subsystem or pathway that their identifiers have in BiGG, VMH, KEGG or MetaCyc, so a group may be only a fragment of its pathway.

1. Phosphoribosylformylglycinamidine synthase, EC 6.3.5.3
   ATP + N2-Formyl-N1-(5-phospho-D-ribosyl)glycinamide + L-Glutamine + H2O => ADP + 2-(Formamido)-N1-(5-phospho-D-ribosyl)acetamidine + L-Glutamate + 2 H+ + Phosphate  (cytosol)
   Genes: k141_141_527
   Rhea 17129, 17130; MetaNetX MNXR138721

2. Phosphoribosylaminoimidazole synthetase, EC 6.3.3.1
   ATP + 2-(Formamido)-N1-(5-phospho-D-ribosyl)acetamidine => ADP + 5-amino-1-(5-phospho-D-ribosyl)imidazole + H+ + Phosphate  (cytosol)
   Genes: k141_141_523
   Rhea 23032, 23033; MetaNetX MNXR138720

3. Uricase, EC 1.7.3.3
   2 H2O + O2 + Urate => Allantoin + CO2 + Hydrogen peroxide  (cytosol)
   Rhea 30651, 30652; MetaNetX MNXR105159